Fatty acid desaturation (even-chain) in Homo sapiens
Subsystem of blankName (saracardoso/Metabolic_Models), a genome-scale metabolic model of Homo sapiens. It holds 12 reactions and 6 genes.

1. MAR02281, EC 1.14.19.1
   H+ + myristoyl-CoA + NADPH + O2 → (9E)-tetradecenoyl-CoA + 2 H2O + NADP+  (cytosol)
   Genes: SCD or SCD5 Closed in the default model.

2. MAR02282, EC 1.14.19.1
   H+ + myristoyl-CoA + NADPH + O2 → (7Z)-tetradecenoyl-CoA + 2 H2O + NADP+  (cytosol)
   Genes: SCD or SCD5

3. MAR02284, EC 1.14.19.1
   H+ + myristoyl-CoA + NADPH + O2 → 5-tetradecenoyl-CoA + 2 H2O + NADP+  (cytosol)
   Genes: SCD or SCD5

4. MAR02286, EC 1.14.19.1
   H+ + NADPH + O2 + palmitoyl-CoA → 2 H2O + NADP+ + palmitoleoyl-CoA  (cytosol)
   Genes: SCD or SCD5 Closed in the default model.

5. MAR02287, EC 1.14.19.1
   H+ + NADPH + O2 + palmitoyl-CoA → 7-hexadecenoyl-CoA + 2 H2O + NADP+  (cytosol)
   Genes: SCD or SCD5 Closed in the default model.

6. MAR02292, EC 1.14.19.1
   H+ + NADPH + O2 + stearoyl-CoA → (13Z)-octadecenoyl-CoA + 2 H2O + NADP+  (cytosol)
   Genes: SCD or SCD5 Closed in the default model.

7. MAR02293, EC 1.14.19.1
   H+ + NADPH + O2 + stearoyl-CoA → cis-vaccenoyl-CoA + 2 H2O + NADP+  (cytosol)
   Genes: SCD or SCD5

8. MAR02294, EC 1.14.19.1
   H+ + NADPH + O2 + stearoyl-CoA → 2 H2O + NADP+ + oleoyl-CoA  (cytosol)
   Genes: SCD or SCD5 or FADS6 Closed in the default model.

9. MAR02359, EC 1.14.19.-
   H+ + NADPH + O2 + oleoyl-CoA → (6Z,9Z)-octadecadienoyl-CoA + 2 H2O + NADP+  (cytosol)
   Genes: FADS2 or FADS1 or FADS3

10. MAR02295, EC 1.14.19.1
   H+ + NADPH + O2 + stearoyl-CoA → (9E)-octadecenoyl-CoA + 2 H2O + NADP+  (cytosol)
   Genes: SCD or SCD5 Closed in the default model.

11. MAR02296, EC 1.14.19.1
   H+ + NADPH + O2 + stearoyl-CoA → (7Z)-octadecenoyl-CoA + 2 H2O + NADP+  (cytosol)
   Genes: SCD or SCD5

12. MAR02365, EC 1.14.19.-
   (8Z,11Z)-eicosadienoyl-CoA + H+ + NADPH + O2 → (5Z,8Z,11Z)-eicosatrienoyl-CoA + 2 H2O + NADP+  (cytosol)
   Genes: FADS2 or FADS1 or FADS3

Genes: SCD, SCD5, FADS6, FADS2, FADS1, FADS3